AGORA2 Salmonella enterica subsp houtenae serovar 16 z4 z32 str RKS3027: Thiamine metabolism
Organism: Salmonella enterica subsp houtenae serovar 16 z4 z32 str RKS3027
13 reactions and 15 genes.

reaction | equation | compartment | EC | gene rule | PMID
4-amino-5-hydroxymethyl-2-methylpyrimidine synthetase | 5-amino-1-(5-phospho-D-ribosyl)imidazole + H2O => 4-Amino-5-hydroxymethyl-2-methylpyrimidine + glycolaldehyde + 0.5 O2 + phosphate | cytosol | - | D088_RS1000000989775 | -
hydroxymethylpyrimidine kinase (ATP) | 4-Amino-5-hydroxymethyl-2-methylpyrimidine + ATP => 4-Amino-2-methyl-5-phosphomethylpyrimidine + ADP + H+ | cytosol | 2.7.1.49 | D088_RS1000000981440 | -
phosphomethylpyrimidine kinase | 4-Amino-2-methyl-5-phosphomethylpyrimidine + ATP => 2-Methyl-4-amino-5-hydroxymethylpyrimidine diphosphate + ADP | cytosol | 2.7.4.7 | 1240348.7.2088_18.peg | -
thiamine-phosphate diphosphorylase | 2-Methyl-4-amino-5-hydroxymethylpyrimidine diphosphate + 4-Methyl-5-(2-phosphoethyl)-thiazole + H+ => Diphosphate + Thiamin monophosphate | cytosol | 2.5.1.3 | D088_RS1000000989770 | -
thiamine-phosphate kinase | ATP + Thiamin monophosphate => ADP + Thiamine diphosphate | cytosol | 2.7.4.16 | D088_RS1000000974035 | -
Thiamine-phosphate diphosphorylase | 2-Methyl-4-amino-5-hydroxymethylpyrimidine diphosphate + 4-Methyl-5-[2-(phosphonooxy)ethyl]-1,3-thiazole-2-carboxylate + 2 H+ <=> CO2 + Diphosphate + Thiamin monophosphate | cytosol | - | 1240348.7.3920_5.peg | -
4-amino-2-methyl-5-phosphomethylpyrimidine synthetase | 5-amino-1-(5-phospho-D-ribosyl)imidazole + H2O + NAD+ => 4-Amino-2-methyl-5-phosphomethylpyrimidine + 2 Formate + 3 H+ + NADH | cytosol | - | - | -
4-amino-2-methyl-5-phosphomethylpyrimidine synthetase | 5-amino-1-(5-phospho-D-ribosyl)imidazole + S-Adenosyl-L-methionine => 4-Amino-2-methyl-5-phosphomethylpyrimidine + carbon monoxide + 5-Deoxyadenosine + Formate + 2 H+ + L-methionine | cytosol | - | 1240348.7.3921_16.peg | -
hydroxyethylthiazole kinase | 4-Methyl-5-(2-hydroxyethyl)-thiazole + ATP => 4-Methyl-5-(2-phosphoethyl)-thiazole + ADP + H+ | cytosol | 2.7.1.50 | D088_RS1000000981445 | -
tRNA uracil 4-sulfurtransferase | Adenylyl-[ThiS protein] + S-sulfanylcysteine-[IscS protein] + NADPH <=> AMP + HS-[IscS protein] + NADP+ + Thiocarboxy-[ThiS protein] | cytosol | - | 1240348.7.401_21.peg | -
Thiazole synthase | 1-deoxy-D-xylulose 5-phosphate + Iminoglycine + Thiocarboxy-[ThiS protein] <=> 2-[(2R,5Z)-2-Carboxy-4-methylthiazol-5(2H)-ylidene]ethyl phosphate + 2 H2O + H+ + [ThiS protein] | cytosol | - | 1240348.7.3917.peg | -
thiazole phosphate synthesis | ATP + L-cysteine + 1-deoxy-D-xylulose 5-phosphate + L-tyrosine => 4-Hydroxy-benzyl alcohol + 4-Methyl-5-(2-phosphoethyl)-thiazole + L-alanine + AMP + CO2 + H2O + H+ + Diphosphate | cytosol | - | D088_RS1000000989765 and unknown gene and D088_RS1000000989755 and unknown gene and D088_RS1000000989760 and unknown gene | -
thiamine kinase | ATP + Thiamin => ADP + H+ + Thiamin monophosphate | cytosol | 2.7.1.89 | D088_RS1000000977175 or D088_RS01000000970705 | -

Genes: D088_RS1000000989775, 1240348.7.3921_16.peg, 1240348.7.3917.peg, D088_RS1000000981445, D088_RS1000000981440, 1240348.7.2088_18.peg, 1240348.7.401_21.peg, D088_RS1000000989765, D088_RS1000000989755, D088_RS1000000989760, D088_RS1000000977175, D088_RS01000000970705, D088_RS1000000974035, D088_RS1000000989770, 1240348.7.3920_5.peg